Pantothenate and CoA biosynthesis in an organism or community that the file does not name
Subsystem of allFastcore_output (diCenzo-GC/Tn-Core), a genome-scale metabolic model of an organism or community that the file does not name. It holds 10 reactions and 9 genes.
The model file names no subsystems; reactions are grouped by the subsystem or pathway that their identifiers have in BiGG, VMH, KEGG or MetaCyc, so a group may be only a fragment of its pathway.

reaction | equation | compartment | EC | gene rule | PMID
rxn12510_c0: ATP:pantothenate 4'-phosphotransferase | ATP + PAN ⇌ ADP + 4-phosphopantothenate | cytosol | 2.7.1.33 | smc02567 | -
rxn09177_c0: phosphopantothenate-cysteine ligase | L-Cysteine + CTP + 4-phosphopantothenate → PPi + CMP + (R)-4'-Phosphopantothenoyl-L-cysteine | cytosol | 6.3.2.5 | smc01161 | -
rxn02341_c0: N-[(R)-4'-Phosphopantothenoyl]-L-cysteine carboxy-lyase | H+ + (R)-4'-Phosphopantothenoyl-L-cysteine → CO2 + Phosphopantetheine | cytosol | 4.1.1.36 | smc01161 and smc01161 | -
rxn02175_c0: ATP:pantetheine-4'-phosphate adenylyltransferase | ATP + Phosphopantetheine ⇌ PPi + Dephospho-CoA | cytosol | 2.7.7.3 | smc01209 | -
rxn00100_c0: ATP:dephospho-CoA 3'-phosphotransferase | ATP + Dephospho-CoA → ADP + CoA | cytosol | 2.7.1.24 | smc02790 | -
rxn12512_c0: 4 Phosphopantothenate L cysteine ligase | ATP + L-Cysteine + 4-phosphopantothenate → PPi + (R)-4'-Phosphopantothenoyl-L-cysteine + AMP | cytosol | 6.3.2.5, 6.3.2.51 | smc01161 | -
rxn02186_c0: 2,3-Dihydroxy-3-methylbutanoate:NADP+ oxidoreductase (isomerizing) | H+ + NADPH + ALCTT ⇌ NADP + 2,3-Dihydroxy-isovalerate | cytosol | 1.1.1.86 | smc04346 | -
rxn00898_c0: 2,3-Dihydroxy-3-methylbutanoate hydro-lyase | 2,3-Dihydroxy-isovalerate → H2O + 3-Methyl-2-oxobutanoate | cytosol | 4.2.1.9 | smc04144 or smc04045 | -
rxn00912_c0: 5,10-Methylenetetrahydrofolate:3-methyl-2-oxobutanoate | H2O + 3-Methyl-2-oxobutanoate + 5-10-Methylenetetrahydrofolate ⇌ Tetrahydrofolate + 2-Dehydropantoate | cytosol | 2.1.2.11 | smc01881 or smb20821 | -
rxn01790_c0: Pantoate NADP 2 oxidoreductase | NADP + Pantoate ⇌ H+ + NADPH + 2-Dehydropantoate | cytosol | 1.1.1.169 | smc04346 | -

Genes: smc02790, smc01161, smc04144, smc04045, smc02567, smc04346, smc01881, smb20821, smc01209